Beta-alanine metabolism in Lactobacillus plantarum subsp plantarum NC8
Subsystem of AGORA2 Lactobacillus plantarum subsp plantarum NC8, a genome-scale metabolic model of Lactobacillus plantarum subsp plantarum NC8, version 2.01. It holds 7 reactions and 11 genes.
Reactions are grouped by the subsystem they have in other AGORA2 strains.

- 4-Aminobutanal + H2O + NAD+ -> 4-Aminobutanoate + 2 H+ + NADH in the cytoplasm. Aminobutyraldehyde Dehydrogenase (EC 1.2.1.-, 1.2.1.19, 1.2.1.3), encoded by NC8_RS03140 or NC8_RS13495 or C7M33_RS01970.
- 4-Aminobutanal + H2O + NADP+ <-> 4-Aminobutanoate + 2 H+ + NADPH in the cytoplasm. 4-Aminobutyraldehyde:nad[c]+ oxidoreductase (EC 1.2.1.3), encoded by NC8_RS03140.
- beta-Alanyl-CoA <-> H+ + Ammonium + acryloyl-CoA(4-) in the cytoplasm. beta-Alanyl-CoA cmmonia-lyase, encoded by NC8_RS06220 or WP_003643970.1.
- Anserine + H2O <-> 3-Methylhistidine + beta-alanine in the cytoplasm. beta-Alanyl-N(pai)-methyl-L-histidine hydrolase, encoded by NC8_RS12565.
- beta-Alanopine + H2O + NAD+ <-> beta-alanine + H+ + NADH + Pyruvate in the cytoplasm. N-(D-1-carboxyethyl)-beta-alanine:NAD+ oxidoreductase(beta-alanine-forming), encoded by NC8_RS14465 or C7M33_RS14180 or NC8_RS10605.
- H2O + N-Acetyl-beta-alanine <-> Acetate + beta-alanine in the cytoplasm. N-Acetyl-beta-alanine amidohydrolase, encoded by WP_003643863.1 or NC8_RS05295.
- beta-Aminopropion aldehyde + H2O + NAD+ -> beta-alanine + 2 H+ + NADH in the cytoplasm. Beta-Aminopropion Aldehyde:NAD+ Oxidoreductase, encoded by NC8_RS03140.